One subsystem of P1_H8 (Mvgnu/glyclact), a genome-scale metabolic model of an organism or community that the file does not name: 106 reactions and 96 genes.
The model file names no subsystems; reactions are grouped by the subsystem or pathway that their identifiers have in BiGG, VMH, KEGG or MetaCyc, so a group may be only a fragment of its pathway.

reaction | equation | compartment | EC | gene rule | PMID
Arsenate reductase | Arsenate + 2 Reduced glutathione + 2 H+ => Arsenite + Oxidized glutathione + H2O | cytosol | 1.20.4.1 | BDPDOBOL_00811 or BDPDOBOL_03296 | -
Calcium (Ca+2) transport out via proton antiport (periplasm) | Calcium [cytosol] + H+ [periplasm] => Calcium [periplasm] + H+ [cytosol] | several | - | BDPDOBOL_00571 | -
Calcium / sodium antiporter (1:1) | Calcium [cytosol] + Sodium [periplasm] <=> Calcium [periplasm] + Sodium [cytosol] | several | - | BDPDOBOL_01004 | -
Cuprous Oxidase (Cu+1) | 4 Cu+ + 4 H+ + O2 => 4 Copper + 2 H2O | periplasm | 1.16.3 | BDPDOBOL_01577 | -
Copper transport in via permease (no H+) | Copper [periplasm] => Copper [cytosol] | several | - | BDPDOBOL_01150 | -
Copper (Cu+2) ABC transporter (periplasm) | ATP [cytosol] + Copper [cytosol] + H2O [cytosol] => ADP [cytosol] + Copper [periplasm] + H+ [cytosol] + Phosphate [cytosol] | several | 3.6.3.4 | BDPDOBOL_02892 | -
Cyanide sulfurtransferase (periplasmic) | Hydrogen cyanide + Thiosulfate => H+ + Sulfite + Thiocyanate | periplasm | 2.8.1.1 | BDPDOBOL_02383 | -
23dhbsz3  Fe III import | 2-3-dihydroxybenzoylserine trimer-Fe-III [extracellular space] + H+ [periplasm] => 2-3-dihydroxybenzoylserine trimer-Fe-III [periplasm] + H+ [cytosol] | several | - | (BDPDOBOL_00610 and BDPDOBOL_01184 and BDPDOBOL_01185) or (BDPDOBOL_00152 and BDPDOBOL_00610 and BDPDOBOL_01184 and BDPDOBOL_01185) or (BDPDOBOL_00610 and BDPDOBOL_01184 and BDPDOBOL_01185 and BDPDOBOL_02010) | -
23dhbsz3 Fe III transport via ABC system periplasm | ATP [cytosol] + 2-3-dihydroxybenzoylserine trimer-Fe-III [periplasm] + H2O [cytosol] => ADP [cytosol] + 2-3-dihydroxybenzoylserine trimer-Fe-III [cytosol] + H+ [cytosol] + Phosphate [cytosol] | several | - | BDPDOBOL_02002 and BDPDOBOL_02004 and BDPDOBOL_02005 and BDPDOBOL_02006 | -
Fe(III)-(2,3-dihydroxybenzoylserine)3 reductase via NADPH | 2 2-3-dihydroxybenzoylserine trimer-Fe-III + NADPH => 2 2-3-dihydroxybenzoylserine trimer + 2 Fe2+ + 3 H+ + NADP+ | cytosol | - | BDPDOBOL_01122 | -
23DHBS polymer hydrolase | 2-3-dihydroxybenzoylserine trimer + H2O => 2-3-dihydroxybenzoylserine dimer + 2,3-dihydroxybenzoylserine + H+ | cytosol | - | BDPDOBOL_02009 or BDPDOBOL_02027 | -
23DHBS polymer hydrolase | 2-3-dihydroxybenzoylserine dimer + H2O => 2 2,3-dihydroxybenzoylserine + H+ | cytosol | - | BDPDOBOL_02009 or BDPDOBOL_02027 | -
Iron (Fe+2) transport out via proton antiport (periplasm) | Fe2+ [cytosol] + H+ [periplasm] => Fe2+ [periplasm] + H+ [cytosol] | several | - | BDPDOBOL_04191 | -
Iron (II) transport via ABC system (periplasm) | ATP [cytosol] + Fe2+ [periplasm] + H2O [cytosol] => ADP [cytosol] + Fe2+ [cytosol] + H+ [cytosol] + Phosphate [cytosol] | several | - | BDPDOBOL_02945 or BDPDOBOL_03274 | -
Iron (II) transport in via proton symport (periplasm) | Fe2+ [periplasm] + H+ [periplasm] => Fe2+ [cytosol] + H+ [cytosol] | several | - | BDPDOBOL_00004 | -
Iron (+2) transport in via permease (no H+) | Fe2+ [periplasm] => Fe2+ [cytosol] | several | - | BDPDOBOL_01150 | -
Ferroxidase | 4 Fe2+ + 4 H+ + O2 => 4 Iron (Fe3+) + 2 H2O | periplasm | 1.16.3.1 | BDPDOBOL_01577 or BDPDOBOL_04333 | -
Iron (III) transport via ABC system (periplasm to cytoplasm) | ATP [cytosol] + Iron (Fe3+) [periplasm] + H2O [cytosol] => ADP [cytosol] + Iron (Fe3+) [cytosol] + H+ [cytosol] + Phosphate [cytosol] | several | 3.6.3.30 | BDPDOBOL_00742 or (BDPDOBOL_00742 and BDPDOBOL_00744) | -
Fe3dhbzs3 Fe III reduction and offloading | FADH2 + 2 2-3-dihydroxybenzoylserine trimer-Fe-III => 2 2-3-dihydroxybenzoylserine trimer + FAD + 2 Fe2+ + 4 H+ | cytosol | - | BDPDOBOL_02009 or BDPDOBOL_02027 | -
Fe3dhbzs3 Fe III reduction and offloading | 2 2-3-dihydroxybenzoylserine trimer-Fe-III + Reduced FMN => 2 2-3-dihydroxybenzoylserine trimer + 2 Fe2+ + FMN C17H19N4O9P + 4 H+ | cytosol | - | BDPDOBOL_02009 or BDPDOBOL_02027 | -
Fe3dhbzs3 Fe III reduction and offloading | 2 2-3-dihydroxybenzoylserine trimer-Fe-III + Reduced riboflavin => 2 2-3-dihydroxybenzoylserine trimer + 2 Fe2+ + 4 H+ + Riboflavin C17H20N4O6 | cytosol | - | BDPDOBOL_02009 or BDPDOBOL_02027 | -
FMNH2-dependent monooxygenase | Reduced FMN + Isethionic acid + O2 => FMN C17H19N4O9P + Glycolaldehyde + H2O + H+ + Sulfite | cytosol | 1.14.14.5 | BDPDOBOL_00731 or BDPDOBOL_03081 | -
FMNH2-dependent monooxygenase (methanesulfonate) | Reduced FMN + Methanesulfonate + O2 => Formaldehyde + FMN C17H19N4O9P + H2O + H+ + Sulfite | cytosol | 1.14.14.34, 1.14.14.5 | BDPDOBOL_03081 | -
FMNH2-dependent monooxygenase (ethanesulfonate) | Ethanesulfonate + Reduced FMN + O2 => Acetaldehyde + FMN C17H19N4O9P + H2O + H+ + Sulfite | cytosol | - | BDPDOBOL_03081 | -
FMNH2-dependent monooxygenase (butanesulfonate) | Butanesulfonate + Reduced FMN + O2 => Butanal + FMN C17H19N4O9P + H2O + H+ + Sulfite | cytosol | 1.14.14.5 | BDPDOBOL_03081 | -
FMNH2-dependent monooxygenase (sulfoacetate) | Reduced FMN + O2 + Sulfoacetate => FMN C17H19N4O9P + Glyoxylate + H2O + H+ + Sulfite | cytosol | - | BDPDOBOL_03081 | -
Ferric-dicitrate reductase via nadph | 2 Fe(III)dicitrate + NADPH => 4 Citrate + 2 Fe2+ + H+ + NADP+ | cytosol | - | BDPDOBOL_01122 | -
Iron transport from ferric-dicitrate via ABC system (periplasm) | ATP [cytosol] + Fe(III)dicitrate [periplasm] + H2O [cytosol] => ADP [cytosol] + 2 Citrate [cytosol] + Iron (Fe3+) [cytosol] + H+ [cytosol] + Phosphate [cytosol] | several | - | BDPDOBOL_00787 or BDPDOBOL_02333 | -
Ferric 2,3-dihydroxybenzoylserine transport via ABC system (periplasm) | ATP [cytosol] + Ferric 2,3-dihydroxybenzoylserine [periplasm] + H2O [cytosol] => ADP [cytosol] + Ferric 2,3-dihydroxybenzoylserine [cytosol] + H+ [cytosol] + Phosphate [cytosol] | several | - | BDPDOBOL_02002 and BDPDOBOL_02004 and BDPDOBOL_02005 and BDPDOBOL_02006 | -
Release of Fe(III) from ferric 2,3-dihydroxybenzoylserine | Ferric 2,3-dihydroxybenzoylserine => 2,3-dihydroxybenzoylserine + Iron (Fe3+) | cytosol | - | - | -
Fe-enterobactin transport via ABC system (periplasm) | ATP [cytosol] + Fe-enterobactin [periplasm] + H2O [cytosol] => ADP [cytosol] + Fe-enterobactin [cytosol] + H+ [cytosol] + Phosphate [cytosol] | several | 3.6.3.34 | BDPDOBOL_02002 and BDPDOBOL_02004 and BDPDOBOL_02005 and BDPDOBOL_02006 | -
Enterochelin Esterase (Fe containing) | Fe-enterobactin + 3 H2O => 3 2,3-dihydroxybenzoylserine + Iron (Fe3+) + 2 H+ | cytosol | - | BDPDOBOL_02009 | -
Enterochelin Esterase (Fe containing) | Fe-enterobactin + H2O + H+ => 2-3-dihydroxybenzoylserine trimer-Fe-III | cytosol | - | BDPDOBOL_02009 | -
Fe-enterobactin reduction (Fe(III)-unloading) | FADH2 + 2 Fe-enterobactin => 2 Enterochelin + FAD + 2 Fe2+ + 2 H+ | cytosol | - | BDPDOBOL_02009 | -
Enterochelin Esterase | Enterochelin + 3 H2O => 3 2,3-dihydroxybenzoylserine + 2 H+ | cytosol | 3.1.1 | BDPDOBOL_02009 | -
Enterobactin hydrolase | Enterochelin + H2O => 2-3-dihydroxybenzoylserine trimer | cytosol | - | BDPDOBOL_02009 or BDPDOBOL_02027 | -
Fe-enterobactin reduction (Fe(III)-unloading) | 2 Fe-enterobactin + Reduced FMN => 2 Enterochelin + 2 Fe2+ + FMN C17H19N4O9P + 2 H+ | cytosol | - | BDPDOBOL_02009 | -
Fe-enterobactin reduction (Fe(III)-unloading) | 2 Fe-enterobactin + Reduced riboflavin => 2 Enterochelin + 2 Fe2+ + 2 H+ + Riboflavin C17H20N4O6 | cytosol | - | BDPDOBOL_02009 | -
Fe-enterobactin reduction via nadph | 2 Fe-enterobactin + NADPH => 2 Enterochelin + 2 Fe2+ + H+ + NADP+ | cytosol | - | BDPDOBOL_01122 | -
Enterochelin transport (secretion periplasm) | Enterochelin [periplasm] + H+ [periplasm] => Enterochelin [extracellular space] + H+ [cytosol] | several | - | BDPDOBOL_01154 | -
Ferroxamine transport via ABC system (periplasm) | ATP [cytosol] + Generic ferrioxamine-Fe-III [periplasm] + H2O [cytosol] => ADP [cytosol] + Generic ferrioxamine-Fe-III [cytosol] + H+ [cytosol] + Phosphate [cytosol] | several | - | BDPDOBOL_00787 or (BDPDOBOL_01555 and BDPDOBOL_01556 and BDPDOBOL_01557) | -
Ferroxamine reductase | FADH2 + 2 Generic ferrioxamine-Fe-III => FAD + 2 Fe2+ + 2 Ferroxamine minus Fe(3) + 2 H+ | cytosol | - | BDPDOBOL_01733 or BDPDOBOL_03925 | -
Ferroxamine (minus Fe3) secretion (to periplasm) | Ferroxamine minus Fe(3) [cytosol] + H+ [periplasm] => Ferroxamine minus Fe(3) [periplasm] + H+ [cytosol] | several | - | - | -
Ferroxamine (minus Fe3) secretion (to extracellular) | Ferroxamine minus Fe(3) [periplasm] + H+ [periplasm] => Ferroxamine minus Fe(3) [extracellular space] + H+ [cytosol] | several | - | - | -
Ferroxamine reductase | 2 Generic ferrioxamine-Fe-III + Reduced FMN => 2 Fe2+ + 2 Ferroxamine minus Fe(3) + FMN C17H19N4O9P + 2 H+ | cytosol | - | BDPDOBOL_01733 or BDPDOBOL_03925 | -
Ferroxamine reductase | 2 Generic ferrioxamine-Fe-III + Reduced riboflavin => 2 Fe2+ + 2 Ferroxamine minus Fe(3) + 2 H+ + Riboflavin C17H20N4O6 | cytosol | - | BDPDOBOL_01733 or BDPDOBOL_03925 | -
Mercury (Hg+2) ABC transporter (periplasm) | ATP [cytosol] + H2O [cytosol] + Mercury charged 2 [cytosol] => ADP [cytosol] + H+ [cytosol] + Mercury charged 2 [periplasm] + Phosphate [cytosol] | several | - | BDPDOBOL_02892 | -
Mercury (Hg+2) transport out via proton antiport (periplasm) | H+ [periplasm] + Mercury charged 2 [cytosol] => H+ [cytosol] + Mercury charged 2 [periplasm] | several | - | BDPDOBOL_04191 | -
Magnesium (+2) transport in via diffusion | Magnesium [periplasm] => Magnesium [cytosol] | several | - | BDPDOBOL_00115 or BDPDOBOL_03953 | -
Magnesium (Mg+2) ABC transporter (ubtake, periplasm) | ATP [cytosol] + H2O [cytosol] + Magnesium [periplasm] => ADP [cytosol] + H+ [cytosol] + Magnesium [cytosol] + Phosphate [cytosol] | several | 3.6.3.2 | BDPDOBOL_01817 or BDPDOBOL_02563 | -
Molybdate transport via ABC system (periplasm) | ATP [cytosol] + H2O [cytosol] + Molybdate [periplasm] => ADP [cytosol] + H+ [cytosol] + Molybdate [cytosol] + Phosphate [cytosol] | several | 3.6.3.29 | BDPDOBOL_02245 or (BDPDOBOL_03852 and BDPDOBOL_03853) or (BDPDOBOL_03852 and BDPDOBOL_03853 and BDPDOBOL_03854) or (BDPDOBOL_03324 and BDPDOBOL_03325 and BDPDOBOL_03326 and BDPDOBOL_03327) or (BDPDOBOL_03325 and BDPDOBOL_03326 and BDPDOBOL_03327 and BDPDOBOL_04189) | -
Nitrious oxide transport (diffusion) | Nitrous oxide [periplasm] <=> Nitrous oxide [cytosol] | several | - | none (spontaneous) | -
Sodium proton antiporter (H:NA is 1.5) (periplasm) | 3 H+ [periplasm] + 2 Sodium [cytosol] => 3 H+ [cytosol] + 2 Sodium [periplasm] | several | - | BDPDOBOL_00497 | -
Sodium proton antiporter (H:NA is 2) (periplasm) | 2 H+ [periplasm] + Sodium [cytosol] => 2 H+ [cytosol] + Sodium [periplasm] | several | - | BDPDOBOL_01675 | -
Sodium transport out via proton antiport (cytoplasm to periplasm) | H+ [periplasm] + Sodium [cytosol] => H+ [cytosol] + Sodium [periplasm] | several | - | BDPDOBOL_00130 or BDPDOBOL_00571 or BDPDOBOL_03174 | -
Ammonia reversible transport (periplasm) | Ammonium [periplasm] <=> Ammonium [cytosol] | several | - | BDPDOBOL_02133 (can also be spontaneous) | -
NO transport (diffusion) | Nitric oxide [periplasm] <=> Nitric oxide [cytosol] | several | - | none (spontaneous) | -
O2 transport via diffusion (periplasm) | O2 [periplasm] <=> O2 [cytosol] | several | - | none (spontaneous) | -
Phosphate reversible transport via symport (periplasm) | H+ [periplasm] + Phosphate [periplasm] => H+ [cytosol] + Phosphate [cytosol] | several | - | BDPDOBOL_02854 | -
Phosphate export via facillated diffusion (periplasm) | Phosphate [cytosol] => Phosphate [periplasm] | several | - | BDPDOBOL_03495 | -
Phosphate transport via ABC system (uptake, periplasm) | ATP [cytosol] + H2O [cytosol] + Phosphate [periplasm] => ADP [cytosol] + H+ [cytosol] + 2 Phosphate [cytosol] | several | 3.6.3.27 | BDPDOBOL_02786 and BDPDOBOL_02787 and BDPDOBOL_02788 and BDPDOBOL_02789 | -
Salmochelin s2 Fe III import | H+ [periplasm] + Salmochelin-S2-Fe-III [extracellular space] => H+ [cytosol] + Salmochelin-S2-Fe-III [periplasm] | several | - | - | -
Salmochelin s2 Fe III transport via ABC system periplasm | ATP [cytosol] + H2O [cytosol] + Salmochelin-S2-Fe-III [periplasm] => ADP [cytosol] + H+ [cytosol] + Phosphate [cytosol] + Salmochelin-S2-Fe-III [cytosol] | several | - | BDPDOBOL_02002 and BDPDOBOL_02004 and BDPDOBOL_02005 and BDPDOBOL_02006 | -
Salmochelin s2 Fe III reduction and offloading | FADH2 + 2 Salmochelin-S2-Fe-III => FAD + 2 Fe2+ + 4 H+ + 2 Salmochelin-S2 | cytosol | - | BDPDOBOL_02027 | -
Salmochelin s2 hydrolase | H2O + Salmochelin-S2 => Salmochelin-S1 + Salmochelin-SX | cytosol | - | BDPDOBOL_02027 | -
Salmochelin s1 hydrolase | H2O + Salmochelin-S1 => 2,3-dihydroxybenzoylserine + Salmochelin-SX + H+ | cytosol | - | BDPDOBOL_02027 | -
Salmochelin s2 Fe III reduction and offloading | Reduced FMN + 2 Salmochelin-S2-Fe-III => 2 Fe2+ + FMN C17H19N4O9P + 4 H+ + 2 Salmochelin-S2 | cytosol | - | BDPDOBOL_02027 | -
Salmochelin s2 Fe III reduction and offloading | Reduced riboflavin + 2 Salmochelin-S2-Fe-III => 2 Fe2+ + 4 H+ + Riboflavin C17H20N4O6 + 2 Salmochelin-S2 | cytosol | - | BDPDOBOL_02027 | -
Salmochelin S4 Fe III transport via ABC system periplasm | ATP [cytosol] + H2O [cytosol] + Salmochelin-S4-Fe-III [periplasm] => ADP [cytosol] + H+ [cytosol] + Phosphate [cytosol] + Salmochelin-S4-Fe-III [cytosol] | several | - | BDPDOBOL_02002 and BDPDOBOL_02004 and BDPDOBOL_02005 and BDPDOBOL_02006 | -
Salmochelin S4 Fe III reduction Fe III unloading | FADH2 + 2 Salmochelin-S4-Fe-III => FAD + 2 Fe2+ + 4 H+ + 2 Salmochelin-S4 | cytosol | - | BDPDOBOL_02027 | -
Salmochelin S4 Fe III reduction Fe III unloading | Reduced FMN + 2 Salmochelin-S4-Fe-III => 2 Fe2+ + FMN C17H19N4O9P + 4 H+ + 2 Salmochelin-S4 | cytosol | - | BDPDOBOL_02027 | -
Salmochelin S4 Fe III reduction Fe III unloading | Reduced riboflavin + 2 Salmochelin-S4-Fe-III => 2 Fe2+ + 4 H+ + Riboflavin C17H20N4O6 + 2 Salmochelin-S4 | cytosol | - | BDPDOBOL_02027 | -
Salmochelin S4 transport secretion periplasm | H+ [periplasm] + Salmochelin-S4 [periplasm] => H+ [cytosol] + Salmochelin-S4 [extracellular space] | several | - | - | -
Selenite transport via diffusion, cytosol | Selenite [extracellular space] <=> Selenite [cytosol] | several | - | - | -
Selenatenate transport via ABC system (periplasm) | ATP [cytosol] + H2O [cytosol] + Selenate [periplasm] => ADP [cytosol] + H+ [cytosol] + Phosphate [cytosol] + Selenate [cytosol] | several | - | BDPDOBOL_02245 or BDPDOBOL_02597 or (BDPDOBOL_03324 and BDPDOBOL_03325 and BDPDOBOL_03326 and BDPDOBOL_03327) or (BDPDOBOL_03325 and BDPDOBOL_03326 and BDPDOBOL_03327 and BDPDOBOL_04189) | -
Selenate reductase | Menaquinol 8 + Selenate => H2O + Menaquinone 8 + Selenite | cytosol | - | BDPDOBOL_03118 or BDPDOBOL_03758 or (BDPDOBOL_03118 and BDPDOBOL_03758) | -
Selenate transport via proton symport (periplasm) | 2 H+ [periplasm] + Selenate [periplasm] => 2 H+ [cytosol] + Selenate [cytosol] | several | - | BDPDOBOL_03324 and BDPDOBOL_03325 and BDPDOBOL_03326 and BDPDOBOL_03327 | -
Selenite ABC transporter (periplasm) | ATP [cytosol] + H2O [cytosol] + Selenite [periplasm] => ADP [cytosol] + H+ [cytosol] + Phosphate [cytosol] + Selenite [cytosol] | several | - | (BDPDOBOL_03324 and BDPDOBOL_03325 and BDPDOBOL_03326 and BDPDOBOL_03327) or (BDPDOBOL_03325 and BDPDOBOL_03326 and BDPDOBOL_03327 and BDPDOBOL_04189) | -
Selenite transport via proton symport (periplasm) | H+ [periplasm] + Selenite [periplasm] => H+ [cytosol] + Selenite [cytosol] | several | - | BDPDOBOL_03324 and BDPDOBOL_03325 and BDPDOBOL_03326 and BDPDOBOL_03327 | -
Sulfate transport in via proton symport (periplasm to cytoplasm) | H+ [periplasm] + Sulfate [periplasm] => H+ [cytosol] + Sulfate [cytosol] | several | - | BDPDOBOL_00561 or BDPDOBOL_03334 | -
Sulfate transport via ABC system (periplasm) | ATP [cytosol] + H2O [cytosol] + Sulfate [periplasm] => ADP [cytosol] + H+ [cytosol] + Phosphate [cytosol] + Sulfate [cytosol] | several | 3.6.3.25 | BDPDOBOL_02245 or (BDPDOBOL_03852 and BDPDOBOL_03853) or (BDPDOBOL_03852 and BDPDOBOL_03853 and BDPDOBOL_03854) or (BDPDOBOL_03324 and BDPDOBOL_03325 and BDPDOBOL_03326 and BDPDOBOL_03327) or (BDPDOBOL_03325 and BDPDOBOL_03326 and BDPDOBOL_03327 and BDPDOBOL_04189) | -
Thiosulfate transport via ABC system (periplasm) | ATP [cytosol] + H2O [cytosol] + Thiosulfate [periplasm] => ADP [cytosol] + H+ [cytosol] + Phosphate [cytosol] + Thiosulfate [cytosol] | several | 3.6.3.25 | BDPDOBOL_02245 or (BDPDOBOL_03324 and BDPDOBOL_03325 and BDPDOBOL_03326 and BDPDOBOL_03327) or (BDPDOBOL_03325 and BDPDOBOL_03326 and BDPDOBOL_03327 and BDPDOBOL_04189) | -
Cadmium (Cd+2) ABC transporter (periplasm) | ATP [cytosol] + Cadmium [cytosol] + H2O [cytosol] => ADP [cytosol] + Cadmium [periplasm] + H+ [cytosol] + Phosphate [cytosol] | several | 3.6.3.3, 3.6.3.46 | BDPDOBOL_02892 | -
Cadmium (+2) transport in via permease (no H+) | Cadmium [periplasm] => Cadmium [cytosol] | several | - | BDPDOBOL_01150 | -
Cadmium (Cd+2) transport out via proton antiport (periplasm) | Cadmium [cytosol] + H+ [periplasm] => Cadmium [periplasm] + H+ [cytosol] | several | - | BDPDOBOL_03841 or BDPDOBOL_04191 | -
Chloride transport out via proton antiport (2:1) (periplasm) | 2 Chloride [cytosol] + H+ [periplasm] => 2 Chloride [periplasm] + H+ [cytosol] | several | - | BDPDOBOL_01553 or BDPDOBOL_01680 | -
Chloride ion transport in via diffusion (periplasm) | Chloride [periplasm] => Chloride [cytosol] | several | - | BDPDOBOL_01680 | -
Cobalt (Co+2) ABC transporter (periplasm) | ATP [cytosol] + Co2+ [cytosol] + H2O [cytosol] => ADP [cytosol] + Co2+ [periplasm] + H+ [cytosol] + Phosphate [cytosol] | several | - | BDPDOBOL_02892 | -
Cobalt transport in via permease (no H+) | Co2+ [periplasm] => Co2+ [cytosol] | several | - | BDPDOBOL_01150 or BDPDOBOL_03953 | -
Cobalt (Co+2) transport out via proton antiport (periplasm) | Co2+ [cytosol] + H+ [periplasm] => Co2+ [periplasm] + H+ [cytosol] | several | - | BDPDOBOL_03841 or BDPDOBOL_04191 | -
Potassium ABC transporter (periplasm) | ATP [cytosol] + H2O [cytosol] + Potassium [periplasm] => ADP [cytosol] + H+ [cytosol] + Potassium [cytosol] + Phosphate [cytosol] | several | 3.6.3.10, 3.6.3.12 | BDPDOBOL_04121 or (BDPDOBOL_04118 and BDPDOBOL_04119) or (BDPDOBOL_04118 and BDPDOBOL_04119 and BDPDOBOL_04120) | -
Potassium transport out via proton antiport (periplasm) | H+ [periplasm] + Potassium [cytosol] => H+ [cytosol] + Potassium [periplasm] | several | - | BDPDOBOL_00130 or BDPDOBOL_00502 or BDPDOBOL_00571 or BDPDOBOL_01657 or BDPDOBOL_02093 or BDPDOBOL_02998 or BDPDOBOL_03174 | -
Potassium transport in via proton symport (periplasm) | H+ [periplasm] + Potassium [periplasm] => H+ [cytosol] + Potassium [cytosol] | several | - | BDPDOBOL_02809 or BDPDOBOL_04367 or (BDPDOBOL_00654 and BDPDOBOL_04367) or (BDPDOBOL_03920 and BDPDOBOL_04367) or (BDPDOBOL_00654 and BDPDOBOL_03920 and BDPDOBOL_04367) | -
Manganese (Mn+2) transport out via proton antiport (periplasm) | H+ [periplasm] + Manganese [cytosol] => H+ [cytosol] + Manganese [periplasm] | several | - | BDPDOBOL_03841 or BDPDOBOL_04191 | -
Manganese transport in via permease (no H+) | Manganese [periplasm] => Manganese [cytosol] | several | - | BDPDOBOL_01150 | -
Manganese Mn2 transport via ABC system periplasm | ATP [cytosol] + H2O [cytosol] + Manganese [periplasm] => ADP [cytosol] + H+ [cytosol] + Manganese [cytosol] + Phosphate [cytosol] | several | 3.6.3.35 | BDPDOBOL_01705 | -
Nickle (Ni+2) ABC transporter (periplasm) | ATP [cytosol] + H2O [cytosol] + Nickel [cytosol] => ADP [cytosol] + H+ [cytosol] + Nickel [periplasm] + Phosphate [cytosol] | several | 3.6.3.24 | BDPDOBOL_00787 or BDPDOBOL_02892 | -
Nickel (+2) transport in via permease (no H+) | Nickel [periplasm] => Nickel [cytosol] | several | - | BDPDOBOL_01486 or BDPDOBOL_03953 | -
Nickle (Ni+2) transport out via proton antiport (periplasm) | H+ [periplasm] + Nickel [cytosol] => H+ [cytosol] + Nickel [periplasm] | several | - | BDPDOBOL_03841 or BDPDOBOL_04191 | -
Nickel transport via ABC system (uptake, periplasm) | ATP [cytosol] + H2O [cytosol] + Nickel [periplasm] => ADP [cytosol] + H+ [cytosol] + Nickel [cytosol] + Phosphate [cytosol] | several | 3.6.3.24 | BDPDOBOL_01817 or BDPDOBOL_03818 or (BDPDOBOL_00781 and BDPDOBOL_00782 and BDPDOBOL_00787) or (BDPDOBOL_03815 and BDPDOBOL_03816 and BDPDOBOL_03817 and BDPDOBOL_03818 and BDPDOBOL_03819) | -
Nitrite transport in via proton symport, reversible (periplasm) | H+ [periplasm] + Nitrite [periplasm] => H+ [cytosol] + Nitrite [cytosol] | several | - | BDPDOBOL_00580 | -
Nitrate transport in via nitrite antiport (periplasm) | Nitrite [cytosol] + Nitrate [periplasm] => Nitrite [periplasm] + Nitrate [cytosol] | several | - | BDPDOBOL_00580 or BDPDOBOL_00752 | -
Zinc (Zn+2) ABC transporter, efflux (periplasm) | ATP [cytosol] + H2O [cytosol] + Zinc [cytosol] => ADP [cytosol] + H+ [cytosol] + Phosphate [cytosol] + Zinc [periplasm] | several | 3.6.3.5 | BDPDOBOL_02892 | -
Zinc transport in via permease (no H+) | Zinc [periplasm] => Zinc [cytosol] | several | - | BDPDOBOL_01150 | -
Zinc (Zn+2) transport out via proton antiport (periplasm) | H+ [periplasm] + Zinc [cytosol] => H+ [cytosol] + Zinc [periplasm] | several | - | BDPDOBOL_03841 or BDPDOBOL_04191 | -
Zinc (Zn+2) transport via ABC system (periplasm) | ATP [cytosol] + H2O [cytosol] + Zinc [periplasm] => ADP [cytosol] + H+ [cytosol] + Phosphate [cytosol] + Zinc [cytosol] | several | 3.6.3.5 | BDPDOBOL_01705 or BDPDOBOL_02996 or (BDPDOBOL_00431 and BDPDOBOL_00433) or (BDPDOBOL_00431 and BDPDOBOL_00432 and BDPDOBOL_00433) | -

Subsystem: Inorganic Ion Transport and Metabolism